One subsystem of CG (cumbof/muODE), a genome-scale metabolic model of an organism or community that the file does not name: 3 reactions and 3 genes.

1. succinyl-CoA:3-hydroxy-3-methylglutarate CoA-transferase, EC 2.8.3.13
   Succinyl-CoA + Meglutol <-> Succinate + HMG-CoA  (cytosol)
   Genes: CP102272_1_311 or CP102272_1_3708
   KEGG R02084; MetaNetX MNXR107306

2. 5-Aminopentanoate:2-oxoglutarate aminotransferase, EC 2.6.1.48
   2-Oxoglutarate + 5-Aminopentanoate <-> L-Glutamate + 5-Oxopentanoate  (cytosol)
   KEGG R02274; MetaNetX MNXR95904

3. glutarate-semialdehyde:NAD+ oxidoreductase, EC 1.2.1.20
   H2O + NAD + 5-Oxopentanoate <-> 2 H+ + NADH + Glutarate  (cytosol)
   Genes: CP102272_1_873
   KEGG R02401; MetaNetX MNXR102248

Genes: CP102272_1_311, CP102272_1_3708, CP102272_1_873

Subsystem: L-lysine degradation IV